Nucleotide sugar metabolism in Salmonella enterica subsp enterica serovar Typhimurium str ST1660 06
Subsystem of AGORA2 Salmonella enterica subsp enterica serovar Typhimurium str ST1660 06, a genome-scale metabolic model of Salmonella enterica subsp enterica serovar Typhimurium str ST1660 06, version 2.01. It holds 6 reactions and 14 genes.

reaction | equation | compartment | EC | gene rule | PMID
AGPGT: GTP:alpha-D-glucose-1-phosphate guanylyltransferase | D-Glucose 1-phosphate + GTP + proton → GDP-glucose + Diphosphate | cytosol | - | AX02_RS08830 or WP_000011576.1 | -
DDOGE: CDP-3,6-dideoxy-D-glucose 2-epimerase | CDP-3,6-dideoxy-D-glucose ⇌ CDP-3,6-dideoxy-D-mannose | cytosol | - | AX02_RS00220 | -
G1PAT: ADP:glucose-1-phosphate adenylyltransferase | ADP + D-Glucose 1-phosphate + proton ⇌ ADP alpha-D-glucoside(2-) + hydrogenphosphate | cytosol | - | WP_001092263.1 | -
G1PTT: Glucose-1-Phosphate Thymidylyltransferase | dTTP + D-Glucose 1-phosphate + proton → dTDP-glucose(2-) + Diphosphate | cytosol | 2.7.7.24 | AX02_RS00235 or AX02_RS15180 or WP_000857529.1 or WP_000676080.1 | -
TDPGDH: DTDPglucose 4, 6-Dehydratase | dTDP-glucose(2-) → dTDP-4-dehydro-6-deoxy-alpha-D-glucose(2-) + Water | cytosol | 4.2.1.46 | AX02_RS00230 or AX02_RS15190 or WP_000697840.1 or WP_000822145.1 | -
R5PPT: ATP:D-ribose-5-phosphate 1-phosphotransferase | ATP + alpha-D-Ribose 5-phosphate ⇌ ADP + proton + D-Ribose 1,5-bisphosphate | cytosol | - | WP_000068097.1 or AX02_RS12975 | -